Alanine and aspartate metabolism in Bacteroides uniformis dnLKV2
Subsystem of AGORA2 Bacteroides uniformis dnLKV2, a genome-scale metabolic model of Bacteroides uniformis dnLKV2, version 2.01. It holds 10 reactions and 14 genes.

reaction | equation | compartment | EC | gene rule | PMID
2-oxosuccinamate amidohydrolase | 2-Oxosuccinamate + Water <=> Ammonium + Oxaloacetate | cytosol | - | C801_RS04895 | -
Aspartate Transaminase | 2-Oxoglutarate + L-aspartate <=> L-glutamate + Oxaloacetate | cytosol | 2.6.1.1 | 1235787.3.1186.peg or 1235787.3.1850.peg or 1235787.3.3206.peg | -
L-alanine dehydrogenase | L-alanine + Water + Nicotinamide adenine dinucleotide => proton + Nicotinamide adenine dinucleotide - reduced + Ammonium + Pyruvate | cytosol | 1.4.1.1 | 1235787.3.3952.peg | -
Alanine Racemase | L-alanine <=> D-alanine | cytosol | 5.1.1.1 | 1235787.3.3436.peg | -
D-alanine--D-alanine ligase (EC 6.3.2.4) | 2 D-alanine + ATP => ADP + D-Alanyl-D-alanine + proton + hydrogenphosphate | cytosol | 6.3.2.4 | - | -
Argininosuccinate Lyase | N(omega)-(L-Arginino)succinate <=> L-arginine + Fumarate | cytosol | 4.3.2.1 | 1235787.3.4048_25.peg or 1235787.3.939_26.peg | -
Argininosuccinate Synthase | L-aspartate + ATP + L-citrulline => AMP + N(omega)-(L-Arginino)succinate + proton + Diphosphate | cytosol | 6.3.4.5 | 1235787.3.957_23.peg | -
Asparagine Synthase (Glutamine-Hydrolysing) | L-aspartate + ATP + L-glutamine + Water => AMP + L-asparagine + L-glutamate + proton + Diphosphate | cytosol | 6.3.5.4 | 1235787.3.3079_11.peg or 1235787.3.3163_11.peg | -
L-Asparagine Amidohydrolase / Cyanoamino Acid Metabolism / Nitrogen Metabolism Ec:3.5.1.1 Ec:3.5.1.38 | L-asparagine + Water => L-aspartate + Ammonium | cytosol | 3.5.1.38 | 1235787.3.3127_16.peg or 1235787.3.3621_15.peg | -
asparagine synthetase | L-aspartate + ATP + Ammonium => AMP + L-asparagine + proton + Diphosphate | cytosol | 6.3.1.1 | 1235787.3.1735.peg | -

Genes: C801_RS04895, 1235787.3.3952.peg, 1235787.3.3436.peg, 1235787.3.4048_25.peg, 1235787.3.939_26.peg, 1235787.3.957_23.peg, 1235787.3.3079_11.peg, 1235787.3.3163_11.peg, 1235787.3.1735.peg, 1235787.3.1186.peg, 1235787.3.1850.peg, 1235787.3.3206.peg, 1235787.3.3127_16.peg, 1235787.3.3621_15.peg